BU (cumbof/muODE): pectin degradation II
Organism: an organism or community that the file does not name
7 reactions and 2 genes.

reaction | equation | compartment | EC | gene rule | PMID
rxn01080_c0: D-glucuronate aldose-ketose-isomerase | Glucuronate <-> D-Fructuronate | cytosol | 5.3.1.12 | CP102263_1_2969 | -
rxn15213_c0: D-glucuronate aldose-ketose-isomerase | beta-D-Glucuronic acid <-> D-Fructuronate | cytosol | 5.3.1.12 | CP102263_1_2969 | -
rxn05122_c0: rxn05122 | H2O + Digalacturonate -> 2 D-Galacturonate | cytosol | 3.2.1.67 | CP102263_1_3443 | -
rxn01457_c0: D-Galacturonate aldose-ketose-isomerase | D-Galacturonate <-> D-Tagaturonate | cytosol | 5.3.1.12 | CP102263_1_2969 | -
rxn15293_c0: D-Galacturonate aldose-ketose-isomerase | galacturonate <-> D-Tagaturonate | cytosol | 5.3.1.12 | CP102263_1_2969 | -
rxn15677_c0: R07413 | H2O + Digalacturonate -> 2 galacturonate | cytosol | 3.2.1.67 | CP102263_1_3443 | -
rxn90062_c0: galacturonan 1,4-alpha-galacturonidase | 2 H2O + 1-4-alpha-D-galacturonosyl -> 3 D-Galacturonate | cytosol | 3.2.1.67 | CP102263_1_3443 | -